A KEGG organism pathway
Organism: Cupriavidus campinensis (Prokaryotes > Bacteria > Betaproteobacteria > Cupriavidus)
Projected from a reference pathway through KEGG orthologs, so not all of it need apply to this organism.

## Reaction sequence 1
1. Pyruvate => (S)-2-Acetolactate. (S)-2-Acetolactate + CO2 <=> 2 Pyruvate (R00226, EC 2.2.1.6). Catalysed by acetolactate synthase I/II/III large subunit: M5D45_04520, M5D45_08130, M5D45_27175, M5D45_27275; acetolactate synthase I/III small subunit: ilvN (M5D45_04525).
2. (S)-2-Acetolactate <=> 3-Hydroxy-3-methyl-2-oxobutanoic acid (R05071, EC 1.1.1.86). Catalysed by ketol-acid reductoisomerase: ilvC (M5D45_04530).
3. 3-Hydroxy-3-methyl-2-oxobutanoic acid => (R)-2,3-Dihydroxy-3-methylbutanoate. (R)-2,3-Dihydroxy-3-methylbutanoate + NADP+ <=> 3-Hydroxy-3-methyl-2-oxobutanoic acid + NADPH + H+ (R04440, EC 1.1.1.86). Catalysed by ketol-acid reductoisomerase: ilvC.
- Alternative to steps 2-3: (S)-2-Acetolactate => (R)-2,3-Dihydroxy-3-methylbutanoate. (R)-2,3-Dihydroxy-3-methylbutanoate + NADP+ <=> (S)-2-Acetolactate + NADPH + H+ (R04439, EC 1.1.1.86). Catalysed by ketol-acid reductoisomerase: ilvC.
4. (R)-2,3-Dihydroxy-3-methylbutanoate => 3-Methyl-2-oxobutanoic acid. (R)-2,3-Dihydroxy-3-methylbutanoate <=> 3-Methyl-2-oxobutanoic acid + H2O (R04441, EC 4.2.1.9). Catalysed by dihydroxy-acid dehydratase: ilvD (M5D45_13305).
5. 3-Methyl-2-oxobutanoic acid <=> L-Valine. L-Valine + 2-Oxoglutarate <=> 3-Methyl-2-oxobutanoic acid + L-Glutamate (R01214, EC 2.6.1.42). Catalysed by branched-chain amino acid aminotransferase: M5D45_02695.
6. New starting compound: 2-Oxobutanoate => (S)-2-Aceto-2-hydroxybutanoate. Pyruvate + 2-Oxobutanoate <=> (S)-2-Aceto-2-hydroxybutanoate + CO2 (R08648, EC 2.2.1.6). Catalysed by acetolactate synthase I/II/III large subunit: M5D45_04520, M5D45_08130, M5D45_27175, M5D45_27275; acetolactate synthase I/III small subunit: ilvN.
7. (S)-2-Aceto-2-hydroxybutanoate <=> (R)-3-Hydroxy-3-methyl-2-oxopentanoate (R05069, EC 1.1.1.86). Catalysed by ketol-acid reductoisomerase: ilvC.
8. (R)-3-Hydroxy-3-methyl-2-oxopentanoate => (R)-2,3-Dihydroxy-3-methylpentanoate. (R)-2,3-Dihydroxy-3-methylpentanoate + NADP+ <=> (R)-3-Hydroxy-3-methyl-2-oxopentanoate + NADPH + H+ (R05068, EC 1.1.1.86). Catalysed by ketol-acid reductoisomerase: ilvC.
9. (R)-2,3-Dihydroxy-3-methylpentanoate => (S)-3-Methyl-2-oxopentanoic acid. (R)-2,3-Dihydroxy-3-methylpentanoate <=> (S)-3-Methyl-2-oxopentanoic acid + H2O (R05070, EC 4.2.1.9). Catalysed by dihydroxy-acid dehydratase: ilvD.
10. (S)-3-Methyl-2-oxopentanoic acid <=> L-Isoleucine. L-Isoleucine + 2-Oxoglutarate <=> (S)-3-Methyl-2-oxopentanoic acid + L-Glutamate (R02199, EC 2.6.1.42). Catalysed by branched-chain amino acid aminotransferase: M5D45_02695.

## Reaction sequence 2
1. Oxaloacetate + Acetyl-CoA => Citrate. Citrate + CoA <=> Acetyl-CoA + H2O + Oxaloacetate (R00351, EC 2.3.3.1, 2.3.3.5). Catalysed by citrate synthase: M5D45_05675, gltA (M5D45_11605), M5D45_25725; 2-methylcitrate synthase: prpC (M5D45_08355).
2. Citrate => Isocitrate. Citrate <=> cis-Aconitate + H2O (R01325, EC 4.2.1.3). Catalysed by aconitate hydratase 2 / 2-methylisocitrate dehydratase: acnB (M5D45_19275); aconitate hydratase A / 2-methylisocitrate dehydratase: acnA (M5D45_11655). Then: Isocitrate <=> cis-Aconitate + H2O (R01900, EC 4.2.1.3). Catalysed by aconitate hydratase 2 / 2-methylisocitrate dehydratase: acnB; aconitate hydratase A / 2-methylisocitrate dehydratase: acnA. Alternatively: Citrate <=> Isocitrate (R01324, EC 4.2.1.3). Catalysed by aconitate hydratase 2 / 2-methylisocitrate dehydratase: acnB; aconitate hydratase A / 2-methylisocitrate dehydratase: acnA.
3. Isocitrate => 2-Oxoglutarate. Isocitrate + NADP+ <=> Oxalosuccinate + NADPH + H+ (R01899, EC 1.1.1.42). Catalysed by isocitrate dehydrogenase: icd (M5D45_13835), M5D45_18905. Then: Oxalosuccinate <=> 2-Oxoglutarate + CO2 (R00268, EC 1.1.1.42). Catalysed by isocitrate dehydrogenase: icd, M5D45_18905. Alternatively: Isocitrate + NADP+ <=> 2-Oxoglutarate + CO2 + NADPH + H+ (R00267, EC 1.1.1.42). Catalysed by isocitrate dehydrogenase: icd, M5D45_18905.

## Reaction sequence 3
1. L-Glutamate => N-Acetyl-L-glutamate. Acetyl-CoA + L-Glutamate <=> CoA + N-Acetyl-L-glutamate (R00259, EC 2.3.1.1). Catalysed by amino-acid N-acetyltransferase: M5D45_01135; glutamate N-acetyltransferase / amino-acid N-acetyltransferase: argJ (M5D45_14650); amino-acid N-acetyltransferase: argA (M5D45_09935).
2. N-Acetyl-L-glutamate => N-Acetyl-L-glutamate 5-phosphate. ATP + N-Acetyl-L-glutamate <=> ADP + N-Acetyl-L-glutamate 5-phosphate (R02649, EC 2.7.2.8). Catalysed by acetylglutamate kinase: argB (M5D45_00840).
3. N-Acetyl-L-glutamate 5-phosphate => N-Acetyl-L-glutamate 5-semialdehyde. N-Acetyl-L-glutamate 5-semialdehyde + Orthophosphate + NADP+ <=> N-Acetyl-L-glutamate 5-phosphate + NADPH + H+ (R03443, EC 1.2.1.38). Catalysed by N-acetyl-gamma-glutamyl-phosphate reductase: argC (M5D45_00885), argC (M5D45_27650).
4. N-Acetyl-L-glutamate 5-semialdehyde => N-Acetylornithine. N-Acetylornithine + 2-Oxoglutarate <=> N-Acetyl-L-glutamate 5-semialdehyde + L-Glutamate (R02283, EC 2.6.1.11). Catalysed by acetylornithine/N-succinyldiaminopimelate aminotransferase: M5D45_13665.
5. N-Acetylornithine => L-Ornithine. N-Acetylornithine + H2O <=> Acetate + L-Ornithine (R00669, EC 3.5.1.16). Catalysed by acetylornithine deacetylase: argE (M5D45_06315). Alternatively: N-Acetylornithine + L-Glutamate <=> L-Ornithine + N-Acetyl-L-glutamate (R02282, EC 2.3.1.35). Catalysed by glutamate N-acetyltransferase / amino-acid N-acetyltransferase: argJ.

## Reaction sequence 4
1. 3-Methyl-2-oxobutanoic acid + Acetyl-CoA => alpha-Isopropylmalate. alpha-Isopropylmalate + CoA <=> Acetyl-CoA + 3-Methyl-2-oxobutanoic acid + H2O (R01213, EC 2.3.3.13). Catalysed by 2-isopropylmalate synthase: M5D45_04550, leuA (M5D45_18115).
2. alpha-Isopropylmalate => (2R,3S)-3-Isopropylmalate. alpha-Isopropylmalate <=> 2-Isopropylmaleate + H2O (R03968, EC 4.2.1.33). Catalysed by 3-isopropylmalate/(R)-2-methylmalate dehydratase large subunit: leuC (M5D45_06815), leuC (M5D45_11555), M5D45_18015, M5D45_20150, M5D45_20490, leuC (M5D45_22535); 3-isopropylmalate/(R)-2-methylmalate dehydratase small subunit: leuD (M5D45_11545), M5D45_18010, M5D45_20495, leuD (M5D45_22530). Then: (2R,3S)-3-Isopropylmalate <=> 2-Isopropylmaleate + H2O (R04001, EC 4.2.1.33). Catalysed by 3-isopropylmalate/(R)-2-methylmalate dehydratase large subunit: leuC, M5D45_18015, M5D45_20150, M5D45_20490; 3-isopropylmalate/(R)-2-methylmalate dehydratase small subunit: leuD, M5D45_18010, M5D45_20495.
3. (2R,3S)-3-Isopropylmalate => 4-Methyl-2-oxopentanoate. (2R,3S)-3-Isopropylmalate + NAD+ <=> (2S)-2-Isopropyl-3-oxosuccinate + NADH + H+ (R04426, EC 1.1.1.85). Catalysed by 3-isopropylmalate dehydrogenase: leuB (M5D45_11540). Then: 4-Methyl-2-oxopentanoate + CO2 <=> (2S)-2-Isopropyl-3-oxosuccinate (R01652). Non-enzymatic.

## Reaction sequence 5 (genes listed for only part of it)
1. Pyruvate => (R)-2-Methylmalate. Reaction R07399. No gene is listed for this step.
2. (R)-2-Methylmalate => 2-Methylmaleate. (R)-2-Methylmalate <=> 2-Methylmaleate + H2O (R03896, EC 4.2.1.35). Catalysed by 3-isopropylmalate/(R)-2-methylmalate dehydratase large subunit: leuC, M5D45_18015, M5D45_20150, M5D45_20490; 3-isopropylmalate/(R)-2-methylmalate dehydratase small subunit: leuD, M5D45_18010, M5D45_20495.
3. 2-Methylmaleate => D-erythro-3-Methylmalate. 2-Methylmaleate + H2O <=> D-erythro-3-Methylmalate (R03898, EC 4.2.1.35). Catalysed by 3-isopropylmalate/(R)-2-methylmalate dehydratase large subunit: leuC, M5D45_18015, M5D45_20150, M5D45_20490; 3-isopropylmalate/(R)-2-methylmalate dehydratase small subunit: leuD, M5D45_18010, M5D45_20495.
4. D-erythro-3-Methylmalate => 2-Oxobutanoate. 2-Oxobutanoate + CO2 + NADH + H+ <=> D-erythro-3-Methylmalate + NAD+ (R00994, EC 1.1.1.85). Catalysed by 3-isopropylmalate dehydrogenase: leuB.

## Further reactions
- L-Aspartate => 4-Phospho-L-aspartate. ATP + L-Aspartate <=> ADP + 4-Phospho-L-aspartate (R00480, EC 2.7.2.4). Catalysed by aspartate kinase: M5D45_05420.
- 4-Phospho-L-aspartate => L-Aspartate 4-semialdehyde. L-Aspartate 4-semialdehyde + Orthophosphate + NADP+ <=> 4-Phospho-L-aspartate + NADPH + H+ (R02291, EC 1.2.1.11). Catalysed by aspartate-semialdehyde dehydrogenase: asd (M5D45_11535).
- 2-Oxoglutarate <=> L-Glutamate. L-Alanine + 2-Oxoglutarate <=> Pyruvate + L-Glutamate (R00258, EC 2.6.1.2). Catalysed by alanine-synthesizing transaminase: M5D45_09215.
- Links 2-Oxoglutarate + L-Phenylalanine and L-Glutamate + Phenylpyruvate. L-Phenylalanine + 2-Oxoglutarate <=> Phenylpyruvate + L-Glutamate (R00694, EC 2.6.1.1). Catalysed by aspartate aminotransferase: M5D45_20160.
- Links 2-Oxoglutarate + L-Tyrosine and L-Glutamate + 3-(4-Hydroxyphenyl)pyruvate. L-Tyrosine + 2-Oxoglutarate <=> 3-(4-Hydroxyphenyl)pyruvate + L-Glutamate (R00734, EC 2.6.1.1). Catalysed by aspartate aminotransferase: M5D45_20160.
- 2-Oxoglutarate => Succinyl-CoA. 2-Oxoglutarate + CoA + NAD+ <=> Succinyl-CoA + CO2 + NADH + H+ (R08549, EC 1.2.1.105). Catalysed by 2-oxoglutarate dehydrogenase E1 component: M5D45_09840; dihydrolipoyl dehydrogenase: lpdA (M5D45_06030), lpdA (M5D45_09830), lpdA (M5D45_21755), lpdA (M5D45_24865), M5D45_25805; 2-oxoglutarate dehydrogenase E2 component (dihydrolipoamide succinyltransferase): odhB (M5D45_09835).
- 2-Oxoadipate => Glutaryl-CoA. 2-Oxoadipate + CoA + NAD+ <=> Glutaryl-CoA + CO2 + NADH + H+ (R01933, EC 1.2.1.-). Catalysed by dihydrolipoyl dehydrogenase: lpdA, M5D45_25805; 2-oxoglutarate dehydrogenase E2 component (dihydrolipoamide succinyltransferase): odhB.
- 2-Oxoadipate <=> L-2-Aminoadipate. L-2-Aminoadipate + 2-Oxoglutarate <=> 2-Oxoadipate + L-Glutamate (R01939, EC 2.6.1.39). Catalysed by 2-aminoadipate transaminase: M5D45_11730.
- Pyruvate => Acetyl-CoA. Pyruvate + CoA + NAD+ <=> Acetyl-CoA + CO2 + NADH + H+ (R00209, EC 1.2.1.104). Catalysed by pyruvate dehydrogenase E1 component: aceE (M5D45_06015); dihydrolipoyl dehydrogenase: lpdA, M5D45_25805; pyruvate dehydrogenase E2 component (dihydrolipoyllysine-residue acetyltransferase): aceF (M5D45_06020).
- 3-Methyl-2-oxobutanoic acid => 2-Methylpropanoyl-CoA. 3-Methyl-2-oxobutanoic acid + CoA + NAD+ <=> 2-Methylpropanoyl-CoA + CO2 + NADH + H+ (R01210, EC 1.2.1.25). Catalysed by 2-oxoisovalerate dehydrogenase E1 component subunit alpha: pdhA (M5D45_21165); 2-oxoisovalerate dehydrogenase E1 component subunit beta: M5D45_21160; dihydrolipoyl dehydrogenase: lpdA, M5D45_25805; 2-oxoisovalerate dehydrogenase E2 component (dihydrolipoyl transacylase): M5D45_21155.
- 2-Oxobutanoate <=> (S)-2-Aminobutanoate. (S)-2-Aminobutanoate + 2-Oxoglutarate <=> 2-Oxobutanoate + L-Glutamate (R10991, EC 2.6.1.42). Catalysed by branched-chain amino acid aminotransferase: M5D45_02695.
- (S)-3-Methyl-2-oxopentanoic acid => (S)-2-Methylbutanoyl-CoA. (S)-3-Methyl-2-oxopentanoic acid + CoA + NAD+ <=> (S)-2-Methylbutanoyl-CoA + CO2 + NADH + H+ (R03171, EC 1.2.1.25). Catalysed by 2-oxoisovalerate dehydrogenase E1 component subunit alpha: pdhA; 2-oxoisovalerate dehydrogenase E1 component subunit beta: M5D45_21160; dihydrolipoyl dehydrogenase: lpdA, M5D45_25805; 2-oxoisovalerate dehydrogenase E2 component (dihydrolipoyl transacylase): M5D45_21155.
- Oxaloacetate <=> L-Aspartate. L-Aspartate + 2-Oxoglutarate <=> Oxaloacetate + L-Glutamate (R00355, EC 2.6.1.1). Catalysed by aspartate aminotransferase: M5D45_20160.
- alpha-Isopropylmalate => (2R,3S)-3-Isopropylmalate. (2R,3S)-3-Isopropylmalate <=> alpha-Isopropylmalate (R10170, EC 4.2.1.33). Catalysed by 3-isopropylmalate/(R)-2-methylmalate dehydratase large subunit: leuC, M5D45_18015, M5D45_20150, M5D45_20490; 3-isopropylmalate/(R)-2-methylmalate dehydratase small subunit: leuD, M5D45_18010, M5D45_20495.
- (2R,3S)-3-Isopropylmalate => 4-Methyl-2-oxopentanoate. (2R,3S)-3-Isopropylmalate + NAD+ <=> 4-Methyl-2-oxopentanoate + CO2 + NADH + H+ (R10052, EC 1.1.1.85). Catalysed by 3-isopropylmalate dehydrogenase: leuB.
- 4-Methyl-2-oxopentanoate <=> L-Leucine. L-Leucine + 2-Oxoglutarate <=> 4-Methyl-2-oxopentanoate + L-Glutamate (R01090, EC 2.6.1.42). Catalysed by branched-chain amino acid aminotransferase: M5D45_02695.
- 4-Methyl-2-oxopentanoate => 3-Methylbutanoyl-CoA. 4-Methyl-2-oxopentanoate + CoA + NAD+ <=> 3-Methylbutanoyl-CoA + CO2 + NADH + H+ (R01651, EC 1.2.1.25). Catalysed by 2-oxoisovalerate dehydrogenase E1 component subunit alpha: pdhA; 2-oxoisovalerate dehydrogenase E1 component subunit beta: M5D45_21160; dihydrolipoyl dehydrogenase: lpdA, M5D45_25805; 2-oxoisovalerate dehydrogenase E2 component (dihydrolipoyl transacylase): M5D45_21155.
- L-Alanine <=> Pyruvate. L-Alanine + Glyoxylate <=> Pyruvate + Glycine (R00369, EC 2.6.1.44, 2.6.1.-). Catalysed by alanine-glyoxylate transaminase / serine-glyoxylate transaminase / serine-pyruvate transaminase: M5D45_28295; 2-aminoadipate transaminase: M5D45_11730.
- 2-(2'-Methylthio)ethylmalic acid <=> 3-(2'-Methylthio)ethylmalic acid (R08620, EC 4.2.1.170). Catalysed by 3-isopropylmalate/(R)-2-methylmalate dehydratase large subunit: leuC, M5D45_18015, M5D45_20150, M5D45_20490.
- Links 2-Oxo-5-methylthiopentanoic acid and Homomethionine. 2-Oxo-5-methylthiopentanoic acid + L-Amino acid <=> Homomethionine + 2-Oxo acid (R08622, EC 2.6.1.-). Catalysed by branched-chain amino acid aminotransferase: M5D45_02695.
- 2-(3'-Methylthio)propylmalic acid <=> 3-(3'-Methylthio)propylmalic acid (R08624, EC 4.2.1.170). Catalysed by 3-isopropylmalate/(R)-2-methylmalate dehydratase large subunit: leuC, M5D45_18015, M5D45_20150, M5D45_20490.
- Links 2-Oxo-6-methylthiohexanoic acid and Dihomomethionine. 2-Oxo-6-methylthiohexanoic acid + L-Amino acid <=> Dihomomethionine + 2-Oxo acid (R08626, EC 2.6.1.-). Catalysed by branched-chain amino acid aminotransferase: M5D45_02695.
- 2-(4'-Methylthio)butylmalic acid <=> 3-(4'-Methylthio)butylmalic acid (R08628, EC 4.2.1.170). Catalysed by 3-isopropylmalate/(R)-2-methylmalate dehydratase large subunit: leuC, M5D45_18015, M5D45_20150, M5D45_20490.
- 2-(5'-Methylthio)pentylmalic acid <=> 3-(5'-Methylthio)pentylmalic acid (R08634, EC 4.2.1.170). Catalysed by 3-isopropylmalate/(R)-2-methylmalate dehydratase large subunit: leuC, M5D45_18015, M5D45_20150, M5D45_20490.
- 2-(6'-Methylthio)hexylmalic acid <=> 3-(6'-Methylthio)hexylmalic acid (R08641, EC 4.2.1.170). Catalysed by 3-isopropylmalate/(R)-2-methylmalate dehydratase large subunit: leuC, M5D45_18015, M5D45_20150, M5D45_20490.
- 2-(7'-Methylthio)heptylmalic acid <=> 3-(7'-Methylthio)heptylmalic acid (R08645, EC 4.2.1.170). Catalysed by 3-isopropylmalate/(R)-2-methylmalate dehydratase large subunit: leuC, M5D45_18015, M5D45_20150, M5D45_20490.

Name of this pathway: 2-Oxocarboxylic acid metabolism - Cupriavidus campinensis
KEGG pathway ccam01210
Class: Pathway map

## Modules complete in this genome
- Valine/isoleucine biosynthesis, pyruvate => valine / 2-oxobutanoate => isoleucine (M00019)
- Ornithine biosynthesis, glutamate => ornithine (M00028)
- Citrate cycle, first carbon oxidation, oxaloacetate => 2-oxoglutarate (M00010)
- Citrate cycle, second carbon oxidation, 2-oxoglutarate => oxaloacetate (M00011)
- Leucine biosynthesis, 2-oxoisovalerate => 2-oxoisocaproate (M00432)
- Pyruvate oxidation, pyruvate => acetyl-CoA (M00307)
